One subsystem of KBase model GCF_000240185.1, a genome-scale metabolic model of Klebsiella pneumoniae subsp. pneumoniae HS11286: 7 reactions and 9 genes.
The model file names no subsystems; reactions are grouped by the subsystem or pathway that their identifiers have in BiGG, VMH, KEGG or MetaCyc, so a group may be only a fragment of its pathway.

1. Biotin synthase, EC 2.8.1.6
   S-Adenosyl-L-methionine + S + Dethiobiotin => L-Methionine + H+ + BIOT + 5'-Deoxyadenosine  (cytosol)
   Genes: KPHS_16270

2. Biotin sulfoxide reductase
   NADH + H+ + d-biotin d-sulfoxide <=> H2O + NAD + BIOT  (cytosol)
   Genes: KPHS_50670 and KPHS_14800

3. 2C-methyl-D-erythritol 2,4 cyclodiphosphate dehydratase
   NADH + H+ + 2-C-methyl-D-erythritol2-4-cyclodiphosphate => H2O + NAD + 1-Hydroxy-2-methyl-2-butenyl 4-diphosphate  (cytosol)
   Genes: KPHS_39170

4. protoporphyrinogen oxidase (anaerobic), EC 1.3.3.4
   3 Fumarate + ProtoporphyrinogenIX <=> 3 Succinate + Protoporphyrin  (cytosol)
   Genes: KPHS_01900

5. thiazole phosphate synthesis
   ATP + L-Tyrosine + L-Cysteine + 1-deoxy-D-xylulose5-phosphate => H2O + CO2 + PPi + AMP + L-Alanine + 2 H+ + 4-Methyl-5--2-phosphoethyl-thiazole + 4-Hydroxy-benzylalcohol  (cytosol)
   Genes: KPHS_02090 and KPHS_02100 and KPHS_02110

6. Cobalt-precorrin-2 C(20)-methyltransferase, EC 2.1.1.151
   S-Adenosyl-L-methionine + 2 H+ + Cobalt-precorrin 2 <=> S-Adenosyl-homocysteine + Cobalt-precorrin 3  (cytosol)
   Genes: KPHS_42530

7. S-adenosylmethione:2-demethylmenaquinone methyltransferase
   S-Adenosyl-L-methionine + 2-Demethylmenaquinone 8 => S-Adenosyl-homocysteine + H+ + Menaquinone 8  (cytosol)

Subsystem: Cofactor and Prosthetic Group Biosynthesis